AGORA2 Lactobacillus ruminis ATCC 27782: Transport, extracellular
Organism: Lactobacillus ruminis ATCC 27782
125 reactions and 93 genes.
Reactions are grouped by the subsystem they have in other AGORA2 strains.

1. 4-aminobenzoic acid transport via proton symport
   4-Aminobenzoate [extracellular] + H+ [extracellular] → 4-Aminobenzoate [cytoplasm] + H+ [cytoplasm]

2. 5-Fluorouracil transport via Faciliated Diffusion
   5-Fluorouracil [extracellular] ⇌ 5-Fluorouracil [cytoplasm]

3. Acetaldehyde Reversible Transport
   Acetaldehyde [extracellular] ⇌ Acetaldehyde [cytoplasm]
   MetaNetX MNXR95212

4. N-Acetyl-D-glucosamine transport via PEP:Pyr PTS, EC 2.7.1.69
   N-acetyl-D-glucosamine [extracellular] + Phosphoenolpyruvate [cytoplasm] → N-acetyl-D-glucosamine 6-phosphate(2-) [cytoplasm] + Pyruvate [cytoplasm]
   Genes: unknown genes and ptsP and unknown gene
   MetaNetX MNXR81468

5. acetate transporter
   Acetate [extracellular] ⇌ Acetate [cytoplasm]

6. adenine transport in via proton symport
   Adenine [extracellular] + H+ [extracellular] → Adenine [cytoplasm] + H+ [cytoplasm]

7. L-alanyl-L-aspartate transport via ABC system
   L-alanyl-L-aspartate [extracellular] + ATP [cytoplasm] + H2O [cytoplasm] → ADP [cytoplasm] + L-alanyl-L-aspartate [cytoplasm] + H+ [cytoplasm] + phosphate [cytoplasm]
   Genes: LRC_RS09085 or LRC_RS01005 or LRC_RS09075 or LRC_RS00995 or LRC_RS01000 or LRC_RS09090 or LRC_RS09070 or LRC_RS09720 or LRC_RS00925 or LRC_RS09730 or LRC_RS00985 or LRC_RS05495
   MetaNetX MNXR66728

8. L-alanyl-L-glutamine transport via ABC system
   L-alanyl-L-glutamine [extracellular] + ATP [cytoplasm] + H2O [cytoplasm] → ADP [cytoplasm] + L-alanyl-L-glutamine [cytoplasm] + H+ [cytoplasm] + phosphate [cytoplasm]
   Genes: LRC_RS01005 or LRC_RS09085 or LRC_RS00995 or LRC_RS09075 or LRC_RS01000 or LRC_RS09090 or LRC_RS09070 or LRC_RS09720 or LRC_RS00925 or LRC_RS09730 or LRC_RS05495 or LRC_RS00985
   MetaNetX MNXR66733

9. L-alanyl-L-glutamate transport via ABC system
   L-alanyl-L-glutamate [extracellular] + ATP [cytoplasm] + H2O [cytoplasm] → ADP [cytoplasm] + L-alanyl-L-glutamate [cytoplasm] + H+ [cytoplasm] + phosphate [cytoplasm]
   Genes: LRC_RS09085 or LRC_RS01005 or LRC_RS00995 or LRC_RS09075 or LRC_RS01000 or LRC_RS09090 or LRC_RS00985 or LRC_RS05495 or LRC_RS00925 or LRC_RS09730 or LRC_RS09720 or LRC_RS09070
   MetaNetX MNXR27782

10. L-alanylglycine transport via ABC system
   L-alanylglycine [extracellular] + ATP [cytoplasm] + H2O [cytoplasm] → ADP [cytoplasm] + L-alanylglycine [cytoplasm] + H+ [cytoplasm] + phosphate [cytoplasm]
   Genes: LRC_RS01005 or LRC_RS09085 or LRC_RS00995 or LRC_RS09075 or LRC_RS01000 or LRC_RS09090 or LRC_RS09070 or LRC_RS09720 or LRC_RS09730 or LRC_RS00925 or LRC_RS05495 or LRC_RS00985
   MetaNetX MNXR66734

11. L-alanyl-L-histidine transport via ABC system
   L-alanyl-L-histidine [extracellular] + ATP [cytoplasm] + H2O [cytoplasm] → ADP [cytoplasm] + L-alanyl-L-histidine [cytoplasm] + H+ [cytoplasm] + phosphate [cytoplasm]
   Genes: LRC_RS09085 or LRC_RS01005 or LRC_RS09075 or LRC_RS00995 or LRC_RS09090 or LRC_RS01000 or LRC_RS09730 or LRC_RS00925 or LRC_RS00985 or LRC_RS05495 or LRC_RS09720 or LRC_RS09070
   MetaNetX MNXR66735

12. L-alanyl-L-leucine transport via ABC system
   L-alanyl-L-leucine [extracellular] + ATP [cytoplasm] + H2O [cytoplasm] → ADP [cytoplasm] + L-alanyl-L-leucine [cytoplasm] + H+ [cytoplasm] + phosphate [cytoplasm]
   Genes: LRC_RS01005 or LRC_RS09085 or LRC_RS09075 or LRC_RS00995 or LRC_RS09090 or LRC_RS01000 or LRC_RS09730 or LRC_RS00925 or LRC_RS00985 or LRC_RS05495 or LRC_RS09720 or LRC_RS09070
   MetaNetX MNXR66736

13. Transport of Alanine via Pat4
   L-alanine [extracellular] ⇌ L-alanine [cytoplasm]
   Genes: 1069534.5.1222.peg or 1069534.5.1544.peg or 1069534.5.1559.peg or 1069534.5.1560.peg or 1069534.5.1784.peg or 1069534.5.1785.peg

14. L-alanyl-L-threonine transport via ABC system
   L-alanyl-L-threonine [extracellular] + ATP [cytoplasm] + H2O [cytoplasm] → ADP [cytoplasm] + L-alanyl-L-threonine [cytoplasm] + H+ [cytoplasm] + phosphate [cytoplasm]
   Genes: LRC_RS01005 or LRC_RS09085 or LRC_RS09075 or LRC_RS00995 or LRC_RS09090 or LRC_RS01000 or LRC_RS00925 or LRC_RS09730 or LRC_RS05495 or LRC_RS00985 or LRC_RS09070 or LRC_RS09720
   MetaNetX MNXR79909

15. L-alanine transport in via proton symport
   L-alanine [extracellular] + H+ [extracellular] → L-alanine [cytoplasm] + H+ [cytoplasm]

16. Allatoin transport in via proton symport
   Allantoin [extracellular] + H+ [extracellular] ⇌ Allantoin [cytoplasm] + H+ [cytoplasm]
   Genes: LRC_RS00125
   MetaNetX MNXR81660

17. arbutin transport via PEP:Pyr PTS
   Arbutin [extracellular] + Phosphoenolpyruvate [cytoplasm] → Arbutin 6-phosphate [cytoplasm] + Pyruvate [cytoplasm]
   Genes: ptsP and unknown genes
   MetaNetX MNXR27756

18. L-arabinose transport via ABC system, EC 3.6.3.17
   L-arabinose [extracellular] + ATP [cytoplasm] + H2O [cytoplasm] → ADP [cytoplasm] + L-arabinose [cytoplasm] + H+ [cytoplasm] + phosphate [cytoplasm]
   Genes: LRC_RS09435
   MetaNetX MNXR774

19. L-asparagine reversible transport via proton symport
   L-asparagine [extracellular] + H+ [extracellular] ⇌ L-asparagine [cytoplasm] + H+ [cytoplasm]
   MetaNetX MNXR849

20. L-aspartate reversible transport via proton symport
   L-aspartate [extracellular] + H+ [extracellular] ⇌ L-aspartate [cytoplasm] + H+ [cytoplasm]
   MetaNetX MNXR873

21. Benzamide transport via proton symport
   Benzamide [extracellular] + H+ [extracellular] ⇌ Benzamide [cytoplasm] + H+ [cytoplasm]

22. beta-glucuronidase reaction product export Benzoate
   benzoate [cytoplasm] → benzoate [extracellular]

23. Calcium transport via proton antiport, irreversible
   calcium(2+) [extracellular] + H+ [cytoplasm] → calcium(2+) [cytoplasm] + H+ [extracellular]
   MetaNetX MNXR1036

24. cadmium transport out via ABC system, EC 3.6.3.3, 3.6.3.46
   ATP [cytoplasm] + Cadmium [cytoplasm] + H2O [cytoplasm] → ADP [cytoplasm] + Cadmium [extracellular] + H+ [cytoplasm] + phosphate [cytoplasm]
   Genes: LRC_RS02740 or LRC_RS09870 or LRC_RS00765 or LRC_RS02625
   MetaNetX MNXR19981

25. cellobiose transport via PEPPyr PTS
   cellobiose [extracellular] + Phosphoenolpyruvate [cytoplasm] → 6-Phospho-beta-D-glucosyl-(1,4)-D-glucose [cytoplasm] + Pyruvate [cytoplasm]
   Genes: ((LRC_RS01155 or celB) and (LRC_RS10085 or LRC_RS01165)) or LRC_RS01160 or LRC_RS10090
   MetaNetX MNXR66727

26. L-cysteinylglycine transport via ABC system
   ATP [cytoplasm] + L-cysteinylglycine [extracellular] + H2O [cytoplasm] → ADP [cytoplasm] + L-cysteinylglycine [cytoplasm] + H+ [cytoplasm] + phosphate [cytoplasm]
   Genes: LRC_RS09085 or LRC_RS01005 or LRC_RS00995 or LRC_RS09075 or LRC_RS09090 or LRC_RS01000 or LRC_RS09730 or LRC_RS00925 or LRC_RS05495 or LRC_RS00985 or LRC_RS09070 or LRC_RS09720
   MetaNetX MNXR1130

27. CO2 Transporter via Diffusion
   CO2 [extracellular] ⇌ CO2 [cytoplasm]
   MetaNetX MNXR96810

28. cobalt transport in/out via permease (no H+)
   Co2+ [cytoplasm] ⇌ Co2+ [extracellular]
   MetaNetX MNXR82021

29. cytosine transport in via proton symport
   cytosine [extracellular] + H+ [extracellular] → cytosine [cytoplasm] + H+ [cytoplasm]
   Genes: LRC_RS00125

30. L-cysteine reversible transport via proton symport
   L-cysteine [extracellular] + H+ [extracellular] ⇌ L-cysteine [cytoplasm] + H+ [cytoplasm]

31. D-Alanine Transport via Proton Symport
   D-alanine [extracellular] + H+ [extracellular] ⇌ D-alanine [cytoplasm] + H+ [cytoplasm]
   Genes: LRC_RS10255 or LRC_RS07475 or LRC_RS05955 or LRC_RS10260 or (unknown gene and (LRC_RS10255 or LRC_RS10260 or LRC_RS05955 or LRC_RS07475))
   MetaNetX MNXR97135

32. Dextrin uptake via ABC transporter
   ATP [cytoplasm] + Dextrin [extracellular] + H2O [cytoplasm] → ADP [cytoplasm] + Dextrin [cytoplasm] + H+ [cytoplasm] + phosphate [cytoplasm]

33. d_Serine transport via proton symport
   H+ [extracellular] + D-serine [extracellular] ⇌ H+ [cytoplasm] + D-serine [cytoplasm]
   Genes: LRC_RS10255 or LRC_RS05955 or LRC_RS07475 or LRC_RS10260
   MetaNetX MNXR1803

34. D-Lactate Transport via Proton Symport
   H+ [extracellular] + D-lactate [extracellular] ⇌ H+ [cytoplasm] + D-lactate [cytoplasm]
   MetaNetX MNXR97838

35. ethanol reversible transport via proton symport
   Ethanol [extracellular] + H+ [extracellular] ⇌ Ethanol [cytoplasm] + H+ [cytoplasm]

36. 5-fluorocytosine transport via Faciliated Diffusion
   5-Fluorocytosine [extracellular] ⇌ 5-Fluorocytosine [cytoplasm]

37. iron (II) transport via ABC system
   ATP [cytoplasm] + Fe2+ [extracellular] + H2O [cytoplasm] → ADP [cytoplasm] + Fe2+ [cytoplasm] + H+ [cytoplasm] + phosphate [cytoplasm]
   Genes: feoB or feoB
   MetaNetX MNXR2211

38. iron (III) transport via ABC system, EC 3.6.3.30
   ATP [cytoplasm] + Fe3+ [extracellular] + H2O [cytoplasm] → ADP [cytoplasm] + Fe3+ [cytoplasm] + H+ [cytoplasm] + phosphate [cytoplasm]
   MetaNetX MNXR2227

39. formate transport via diffusion
   Formate [extracellular] ⇌ Formate [cytoplasm]

40. D-fructose transport via PEP:Pyr PTS
   D-Fructose [extracellular] + Phosphoenolpyruvate [cytoplasm] → D-Fructose 1-phosphate [cytoplasm] + Pyruvate [cytoplasm]
   Genes: ptsP and LRC_RS00420 and LRC_RS00420 and LRC_RS00420 and unknown gene
   MetaNetX MNXR82881

41. Galactitol transport via PEP:Pyr PTS
   galactitol [extracellular] + Phosphoenolpyruvate [cytoplasm] → Galactitol 1-phosphate [cytoplasm] + Pyruvate [cytoplasm]
   Genes: ptsP and unknown genes
   MetaNetX MNXR2532

42. D-galactose transport via ABC system, EC 3.6.3.17
   ATP [cytoplasm] + D-Galactose [extracellular] + H2O [cytoplasm] → ADP [cytoplasm] + D-Galactose [cytoplasm] + H+ [cytoplasm] + phosphate [cytoplasm]
   MetaNetX MNXR50923

43. D-glucosamine transport via PEP:Pyr PTS
   D-Glucosamine [extracellular] + Phosphoenolpyruvate [cytoplasm] → D-Glucosamine 6-phosphate [cytoplasm] + Pyruvate [cytoplasm]
   Genes: unknown gene and ptsP
   MetaNetX MNXR2545

44. D-glucose transport via ABC system, EC 3.6.3.17
   ATP [cytoplasm] + D-glucose [extracellular] + H2O [cytoplasm] → ADP [cytoplasm] + D-glucose [cytoplasm] + H+ [cytoplasm] + phosphate [cytoplasm]
   Genes: LRC_RS09435
   MetaNetX MNXR93922

45. D-glucose transport via PEP:Pyr PTS
   D-glucose [extracellular] + Phosphoenolpyruvate [cytoplasm] → D-Glucose 6-phosphate [cytoplasm] + Pyruvate [cytoplasm]
   Genes: unknown genes and ptsP and unknown genes or (LRC_RS09660 and LRC_RS09660)
   MetaNetX MNXR93928

46. L-glutamine transport via ABC system, EC 3.6.3.21
   ATP [cytoplasm] + L-glutamine [extracellular] + H2O [cytoplasm] → ADP [cytoplasm] + L-glutamine [cytoplasm] + H+ [cytoplasm] + phosphate [cytoplasm]
   Genes: 1069534.5.1477_26_25.peg or 1069534.5.1477_26_25.peg
   MetaNetX MNXR2704

47. L-glutamate transport via ABC system, EC 3.6.3.21
   ATP [cytoplasm] + L-glutamate [extracellular] + H2O [cytoplasm] → ADP [cytoplasm] + L-glutamate [cytoplasm] + H+ [cytoplasm] + phosphate [cytoplasm]
   Genes: LRC_RS08905
   MetaNetX MNXR39726

48. L-glutamate transport via proton symport, reversible
   L-glutamate [extracellular] + H+ [extracellular] ⇌ L-glutamate [cytoplasm] + H+ [cytoplasm]
   MetaNetX MNXR31615

49. Glycyl-L-asparagine transport via ABC system
   ATP [cytoplasm] + Glycyl-L-asparagine [extracellular] + H2O [cytoplasm] → ADP [cytoplasm] + Glycyl-L-asparagine [cytoplasm] + H+ [cytoplasm] + phosphate [cytoplasm]
   Genes: LRC_RS09085 or LRC_RS01005 or LRC_RS00995 or LRC_RS09075 or LRC_RS01000 or LRC_RS09090 or LRC_RS09070 or LRC_RS09720 or LRC_RS09730 or LRC_RS00925 or LRC_RS05495 or LRC_RS00985
   MetaNetX MNXR66738

50. Glycyl-L-aspartate transport via ABC system
   ATP [cytoplasm] + Glycyl-L-aspartate [extracellular] + H2O [cytoplasm] → ADP [cytoplasm] + Glycyl-L-aspartate [cytoplasm] + H+ [cytoplasm] + phosphate [cytoplasm]
   Genes: LRC_RS09085 or LRC_RS01005 or LRC_RS09075 or LRC_RS00995 or LRC_RS01000 or LRC_RS09090 or LRC_RS09730 or LRC_RS00925 or LRC_RS00985 or LRC_RS05495 or LRC_RS09720 or LRC_RS09070
   MetaNetX MNXR66732

51. sn-Glycerol 3-phosphate transport via ABC system, EC 3.6.3.20
   ATP [cytoplasm] + Glycerol 3-phosphate [extracellular] + H2O [cytoplasm] → ADP [cytoplasm] + Glycerol 3-phosphate [cytoplasm] + H+ [cytoplasm] + phosphate [cytoplasm]
   Genes: LRC_RS08775 or LRC_RS08780 or LRC_RS08785
   MetaNetX MNXR2750

52. Gly-Cys ABC transporter
   ATP [cytoplasm] + Gly-Cys [extracellular] + H2O [cytoplasm] → ADP [cytoplasm] + Gly-Cys [cytoplasm] + H+ [cytoplasm] + phosphate [cytoplasm]
   Genes: LRC_RS09085 or LRC_RS01005 or LRC_RS00995 or LRC_RS09075 or LRC_RS09090 or LRC_RS01000 or LRC_RS09720 or LRC_RS09070 or LRC_RS00985 or LRC_RS05495 or LRC_RS09730 or LRC_RS00925
   MetaNetX MNXR29608

53. Glycerol Transport via Channel
   Glycerol [cytoplasm] ⇌ Glycerol [extracellular]
   Genes: LRC_RS09180 or LRC_RS07785
   MetaNetX MNXR100343

54. Glycyl-L-glutamine transport via ABC system
   ATP [cytoplasm] + Glycyl-L-glutamine [extracellular] + H2O [cytoplasm] → ADP [cytoplasm] + Glycyl-L-glutamine [cytoplasm] + H+ [cytoplasm] + phosphate [cytoplasm]
   Genes: LRC_RS01005 or LRC_RS09085 or LRC_RS09075 or LRC_RS00995 or LRC_RS09090 or LRC_RS01000 or LRC_RS09730 or LRC_RS00925 or LRC_RS00985 or LRC_RS05495 or LRC_RS09070 or LRC_RS09720
   MetaNetX MNXR66739

55. Glycyl-L-glutamate transport via ABC system
   ATP [cytoplasm] + Glycyl-L-glutamate [extracellular] + H2O [cytoplasm] → ADP [cytoplasm] + Glycyl-L-glutamate [cytoplasm] + H+ [cytoplasm] + phosphate [cytoplasm]
   Genes: LRC_RS09085 or LRC_RS01005 or LRC_RS09075 or LRC_RS00995 or LRC_RS01000 or LRC_RS09090 or LRC_RS09720 or LRC_RS09070 or LRC_RS00985 or LRC_RS05495 or LRC_RS09730 or LRC_RS00925
   MetaNetX MNXR66729

56. Transport of Glycylleucine by the Apical Pept1 Amino Acid Transporters
   Glycylleucine [extracellular] + H+ [extracellular] → Glycylleucine [cytoplasm] + H+ [cytoplasm]
   Genes: LRC_RS09085 or LRC_RS01005 or LRC_RS00995 or LRC_RS09075 or LRC_RS01000 or LRC_RS09090 or LRC_RS09720 or LRC_RS09070 or LRC_RS00925 or LRC_RS09730 or LRC_RS05495 or LRC_RS00985
   MetaNetX MNXR100350

57. Glycyl-L-methionine transport via ABC system
   ATP [cytoplasm] + Glycyl-L-methionine [extracellular] + H2O [cytoplasm] → ADP [cytoplasm] + Glycyl-L-methionine [cytoplasm] + H+ [cytoplasm] + phosphate [cytoplasm]
   Genes: LRC_RS09085 or LRC_RS01005 or LRC_RS00995 or LRC_RS09075 or LRC_RS09090 or LRC_RS01000 or LRC_RS09070 or LRC_RS09720 or LRC_RS05495 or LRC_RS00985 or LRC_RS09730 or LRC_RS00925
   MetaNetX MNXR66730

58. Glycyl-L-phenylalanine transport via ABC system
   ATP [cytoplasm] + Glycylphenylalanine [extracellular] + H2O [cytoplasm] → ADP [cytoplasm] + Glycylphenylalanine [cytoplasm] + H+ [cytoplasm] + phosphate [cytoplasm]
   Genes: LRC_RS01005 or LRC_RS09085 or LRC_RS00995 or LRC_RS09075 or LRC_RS01000 or LRC_RS09090 or LRC_RS09070 or LRC_RS09720 or LRC_RS00985 or LRC_RS05495 or LRC_RS00925 or LRC_RS09730
   MetaNetX MNXR29610

59. Glycyl-L-proline transport via ABC system
   ATP [cytoplasm] + Glycylproline [extracellular] + H2O [cytoplasm] → ADP [cytoplasm] + Glycylproline [cytoplasm] + H+ [cytoplasm] + phosphate [cytoplasm]
   Genes: LRC_RS09085 or LRC_RS01005 or LRC_RS09075 or LRC_RS00995 or LRC_RS09090 or LRC_RS01000 or LRC_RS09720 or LRC_RS09070 or LRC_RS09730 or LRC_RS00925 or LRC_RS05495 or LRC_RS00985
   MetaNetX MNXR27780

60. Glycyl-L-tyrosine transport via ABC system
   ATP [cytoplasm] + Glycyl-L-tyrosine [extracellular] + H2O [cytoplasm] → ADP [cytoplasm] + Glycyl-L-tyrosine [cytoplasm] + H+ [cytoplasm] + phosphate [cytoplasm]
   Genes: LRC_RS09085 or LRC_RS01005 or LRC_RS00995 or LRC_RS09075 or LRC_RS01000 or LRC_RS09090 or LRC_RS00925 or LRC_RS09730 or LRC_RS00985 or LRC_RS05495 or LRC_RS09720 or LRC_RS09070
   MetaNetX MNXR29611

61. Glycine Reversible Transport via Proton Symport
   Glycine [extracellular] + H+ [extracellular] ⇌ Glycine [cytoplasm] + H+ [cytoplasm]
   Genes: 1069534.5.1222_7.peg or 1069534.5.1544_7.peg or 1069534.5.1559_7.peg or 1069534.5.1560_7.peg or 1069534.5.1784_7.peg or 1069534.5.1785_7.peg
   MetaNetX MNXR100368

62. guanine transport in via proton symport
   Guanine [extracellular] + H+ [extracellular] → Guanine [cytoplasm] + H+ [cytoplasm]

63. H2O Transport via Diffusion
   H2O [extracellular] ⇌ H2O [cytoplasm]
   MetaNetX MNXR98641

64. Heme transport via ABC system, EC 3.6.3.41
   ATP [cytoplasm] + H2O [cytoplasm] + Protoheme [extracellular] → ADP [cytoplasm] + H+ [cytoplasm] + Protoheme [cytoplasm] + phosphate [cytoplasm]
   MetaNetX MNXR76153

65. Mercury (Hg+2) ABC transporter
   ATP [cytoplasm] + H2O [cytoplasm] + Hg2+ [cytoplasm] → ADP [cytoplasm] + H+ [cytoplasm] + Hg2+ [extracellular] + phosphate [cytoplasm]
   Genes: LRC_RS00765 or LRC_RS02625 or LRC_RS09870 or LRC_RS02740
   MetaNetX MNXR2956

66. L-histidine reversible transport via proton symport
   H+ [extracellular] + L-histidine [extracellular] ⇌ H+ [cytoplasm] + L-histidine [cytoplasm]
   MetaNetX MNXR2972

67. Hypoxanthine Transport
   Hypoxanthine [extracellular] ⇌ Hypoxanthine [cytoplasm]
   Genes: LRC_RS00155
   MetaNetX MNXR100749

68. L-isoleucine transport via ABC system
   ATP [cytoplasm] + H2O [cytoplasm] + L-isoleucine [extracellular] → ADP [cytoplasm] + H+ [cytoplasm] + L-isoleucine [cytoplasm] + phosphate [cytoplasm]
   Genes: 1069534.5.1796_24.peg or 1069534.5.1797_25.peg or 1069534.5.1798_26.peg or 1069534.5.1799_23.peg or 1069534.5.1800_22.peg
   MetaNetX MNXR3094

69. L-isoleucine reversible transport via proton symport
   H+ [extracellular] + L-isoleucine [extracellular] ⇌ H+ [cytoplasm] + L-isoleucine [cytoplasm]
   Genes: brnQ
   MetaNetX MNXR3095

70. L-leucine transport via ABC system
   ATP [cytoplasm] + H2O [cytoplasm] + L-leucine [extracellular] → ADP [cytoplasm] + H+ [cytoplasm] + L-leucine [cytoplasm] + phosphate [cytoplasm]
   Genes: 1069534.5.1796_24.peg or 1069534.5.1797_25.peg or 1069534.5.1798_26.peg or 1069534.5.1799_23.peg or 1069534.5.1800_22.peg
   MetaNetX MNXR3222

71. L-leucine reversible transport via proton symport
   H+ [extracellular] + L-leucine [extracellular] ⇌ H+ [cytoplasm] + L-leucine [cytoplasm]
   Genes: brnQ
   MetaNetX MNXR3223

72. L-Lactate Reversible Transport via Proton Symport
   H+ [extracellular] + L-lactate [extracellular] ⇌ H+ [cytoplasm] + L-lactate [cytoplasm]
   MetaNetX MNXR101277

73. maltohexaose transport via ABC system
   ATP [cytoplasm] + H2O [cytoplasm] + Maltohexaose [extracellular] → ADP [cytoplasm] + H+ [cytoplasm] + Maltohexaose [cytoplasm] + phosphate [cytoplasm]
   Genes: LRC_RS09615 or LRC_RS09610 or LRC_RS09620
   MetaNetX MNXR55687

74. Maltotriose transport via ABC system, EC 3.6.3
   ATP [cytoplasm] + H2O [cytoplasm] + maltotriose [extracellular] → ADP [cytoplasm] + H+ [cytoplasm] + maltotriose [cytoplasm] + phosphate [cytoplasm]
   Genes: LRC_RS09620 and LRC_RS09615 and unknown gene and LRC_RS09610
   MetaNetX MNXR55689

75. maltose transport via ABC system, EC 3.6.3.19
   ATP [cytoplasm] + H2O [cytoplasm] + Maltose [extracellular] → ADP [cytoplasm] + H+ [cytoplasm] + Maltose [cytoplasm] + phosphate [cytoplasm]
   Genes: LRC_RS09435 or (LRC_RS09610 and LRC_RS09620 and LRC_RS09615)
   MetaNetX MNXR3403

76. maltose transport via PEP:Pyr PTS
   Maltose [extracellular] + Phosphoenolpyruvate [cytoplasm] → Maltose 6-phosphate [cytoplasm] + Pyruvate [cytoplasm]
   Genes: unknown gene and ptsP and LRC_RS09660 and LRC_RS09660
   MetaNetX MNXR3404

77. mannose transport via ABC transporter
   ATP [cytoplasm] + H2O [cytoplasm] + D-Mannose [extracellular] → ADP [cytoplasm] + H+ [cytoplasm] + D-Mannose [cytoplasm] + phosphate [cytoplasm]

78. D-mannose transport via PEP:Pyr PTS
   D-Mannose [extracellular] + Phosphoenolpyruvate [cytoplasm] → D-Mannose 6-phosphate [cytoplasm] + Pyruvate [cytoplasm]
   Genes: LRC_RS09690 or ((LRC_RS09700 or LRC_RS09705) and (LRC_RS09705 or LRC_RS09700) and ptsP and LRC_RS09695 and unknown gene)
   MetaNetX MNXR3429

79. melibiose transport via ABC system (import)
   ATP [cytoplasm] + H2O [cytoplasm] + Melibiose [extracellular] → ADP [cytoplasm] + H+ [cytoplasm] + Melibiose [cytoplasm] + phosphate [cytoplasm]

80. L-methionyl-L-alanine transport via ABC system
   ATP [cytoplasm] + H2O [cytoplasm] + L-methionyl-L-alanine [extracellular] → ADP [cytoplasm] + H+ [cytoplasm] + L-methionyl-L-alanine [cytoplasm] + phosphate [cytoplasm]
   Genes: LRC_RS09085 or LRC_RS01005 or LRC_RS00995 or LRC_RS09075 or LRC_RS09090 or LRC_RS01000 or LRC_RS00925 or LRC_RS09730 or LRC_RS00985 or LRC_RS05495 or LRC_RS09070 or LRC_RS09720
   MetaNetX MNXR79907

81. D-methionine transport via ABC system
   ATP [cytoplasm] + H2O [cytoplasm] + D-Methionine [extracellular] → ADP [cytoplasm] + H+ [cytoplasm] + D-Methionine [cytoplasm] + phosphate [cytoplasm]
   Genes: unknown gene and (LRC_RS08530 or LRC_RS08805) and (LRC_RS08525 or LRC_RS08525 or LRC_RS08815)
   MetaNetX MNXR3489

82. L-methionine S-oxide transport via ABC system
   ATP [cytoplasm] + H2O [cytoplasm] + L-Methionine Sulfoxide [extracellular] → ADP [cytoplasm] + H+ [cytoplasm] + L-Methionine Sulfoxide [cytoplasm] + phosphate [cytoplasm]
   Genes: unknown gene and (LRC_RS08530 or LRC_RS08805) and (LRC_RS08525 or LRC_RS08525 or LRC_RS08815)
   MetaNetX MNXR3496

83. L-methionine R-oxide transport via ABC system
   ATP [cytoplasm] + H2O [cytoplasm] + L-methionine-R-sulfoxide [extracellular] → ADP [cytoplasm] + H+ [cytoplasm] + L-methionine-R-sulfoxide [cytoplasm] + phosphate [cytoplasm]
   Genes: unknown gene and (LRC_RS08805 or LRC_RS08530) and (LRC_RS08525 or LRC_RS08525 or LRC_RS08815)
   MetaNetX MNXR27805

84. L-methionine transport via ABC system
   ATP [cytoplasm] + H2O [cytoplasm] + L-methionine [extracellular] → ADP [cytoplasm] + H+ [cytoplasm] + L-methionine [cytoplasm] + phosphate [cytoplasm]
   Genes: (LRC_RS08525 or LRC_RS08525 or LRC_RS08815) and (LRC_RS08805 or LRC_RS08530) and unknown gene
   MetaNetX MNXR3503

85. Menaquinone secretion (menaquinone 7)
   Menaquinone 7 [extracellular] → Menaquinone 7 [cytoplasm]
   MetaNetX MNXR80882

86. mannitol transport via PEP:Pyr PTS
   D-Mannitol [extracellular] + Phosphoenolpyruvate [cytoplasm] → D-Mannitol 1-phosphate [cytoplasm] + Pyruvate [cytoplasm]
   Genes: unknown genes and ptsP
   MetaNetX MNXR38088

87. manganese transport in via proton symport
   H+ [extracellular] + Mn2+ [extracellular] → H+ [cytoplasm] + Mn2+ [cytoplasm]
   Genes: LRC_RS06230
   MetaNetX MNXR69476

88. Uptake of Nicotinic Acid
   Nicotinate [extracellular] → Nicotinate [cytoplasm]
   Genes: 1069534.5.1038.peg
   MetaNetX MNXR3743

89. Transport of Ammonium ion, EC 3.2.1.18
   Ammonium [extracellular] ⇌ Ammonium [cytoplasm]
   MetaNetX MNXR82602

90. O2 transport in via diffusion
   O2 [extracellular] → O2 [cytoplasm]

91. Lead (Pb+2) ABC transporter
   ATP [cytoplasm] + H2O [cytoplasm] + Lead [cytoplasm] → ADP [cytoplasm] + H+ [cytoplasm] + Lead [extracellular] + phosphate [cytoplasm]
   Genes: LRC_RS02740 or LRC_RS02625 or LRC_RS00765 or LRC_RS09870
   MetaNetX MNXR94339

92. L-phenylalanine reversible transport via proton symport
   H+ [extracellular] + L-phenylalanine [extracellular] ⇌ H+ [cytoplasm] + L-phenylalanine [cytoplasm]
   MetaNetX MNXR29122

93. phosphate transport via ABC system, EC 3.6.3.27
   ATP [cytoplasm] + H2O [cytoplasm] + phosphate [extracellular] → ADP [cytoplasm] + H+ [cytoplasm] + 2 phosphate [cytoplasm]
   Genes: pstC and LRC_RS07960 and pstA and (pstB or pstB)
   MetaNetX MNXR4293

94. Pantothenate transport via ECF transporter
   ATP [cytoplasm] + H2O [cytoplasm] + (R)-Pantothenate [extracellular] → ADP [cytoplasm] + H+ [cytoplasm] + phosphate [cytoplasm] + (R)-Pantothenate [cytoplasm]

95. L-Proline Reversible Transport via Proton Symport
   H+ [extracellular] + L-proline [extracellular] ⇌ H+ [cytoplasm] + L-proline [cytoplasm]
   MetaNetX MNXR103211

96. Putrescine-ABC transport, EC 3.6.3.31
   ATP [cytoplasm] + H2O [cytoplasm] + Putrescine [extracellular] → ADP [cytoplasm] + H+ [cytoplasm] + phosphate [cytoplasm] + Putrescine [cytoplasm]
   Genes: LRC_RS09780 and LRC_RS09785 and unknown genes and LRC_RS09795 and unknown gene
   MetaNetX MNXR29076

97. Pyridoxamine transport via ECF transporter
   ATP [cytoplasm] + H2O [cytoplasm] + Pyridoxamine [extracellular] → ADP [cytoplasm] + H+ [cytoplasm] + phosphate [cytoplasm] + Pyridoxamine [cytoplasm]

98. Pyridoxine transport via ECF transporter
   ATP [cytoplasm] + H2O [cytoplasm] + Pyridoxine [extracellular] → ADP [cytoplasm] + H+ [cytoplasm] + phosphate [cytoplasm] + Pyridoxine [cytoplasm]
   Genes: 1069534.5.1991_17.peg or 1069534.5.45_17.peg

99. Ubiquinone-8 uptake via ABC transporter
   ATP [cytoplasm] + H2O [cytoplasm] + Ubiquinone-8 [extracellular] → ADP [cytoplasm] + H+ [cytoplasm] + phosphate [cytoplasm] + Ubiquinone-8 [cytoplasm]

100. raffinose transport via ABC system (import)
   ATP [cytoplasm] + H2O [cytoplasm] + Raffinose [extracellular] → ADP [cytoplasm] + H+ [cytoplasm] + phosphate [cytoplasm] + Raffinose [cytoplasm]

101. riboflavin transport in via proton symport reversible
   H+ [extracellular] + Riboflavin [extracellular] ⇌ H+ [cytoplasm] + Riboflavin [cytoplasm]
   Genes: LRC_RS06235
   MetaNetX MNXR4624

102. salicin transport via PEP:Pyr PTS
   Phosphoenolpyruvate [cytoplasm] + Salicin [extracellular] → Pyruvate [cytoplasm] + Salicin 6-phosphate [cytoplasm]
   Genes: unknown genes and ptsP
   MetaNetX MNXR55898

103. D sorbitol transport via PEPPyr PTS
   Phosphoenolpyruvate [cytoplasm] + D-glucitol [extracellular] → Pyruvate [cytoplasm] + D-Sorbitol 6-phosphate [cytoplasm]
   Genes: unknown genes and LRC_RS04230 and unknown gene and ptsP
   MetaNetX MNXR4785

104. L-serine reversible transport via proton symport
   H+ [extracellular] + L-serine [extracellular] ⇌ H+ [cytoplasm] + L-serine [cytoplasm]
   Genes: LRC_RS05955 or LRC_RS07475 or LRC_RS10260 or LRC_RS10255
   MetaNetX MNXR104352

105. sulfate transport in via proton symport
   H+ [extracellular] + sulfate [extracellular] ⇌ H+ [cytoplasm] + sulfate [cytoplasm]
   MetaNetX MNXR4870

106. spermidine transport via ABC system, EC 3.6.3.31
   ATP [cytoplasm] + H2O [cytoplasm] + Spermidine [extracellular] → ADP [cytoplasm] + H+ [cytoplasm] + phosphate [cytoplasm] + Spermidine [cytoplasm]
   Genes: unknown gene and LRC_RS09780 and LRC_RS09785 and unknown genes and LRC_RS09795 and unknown gene
   MetaNetX MNXR29075

107. succinate transport via proton symport
   H+ [extracellular] + Succinate [extracellular] ⇌ H+ [cytoplasm] + Succinate [cytoplasm]
   MetaNetX MNXR4949

108. sucrose transport via PEP:Pyr PTS, EC 2.7.1.69
   Phosphoenolpyruvate [cytoplasm] + Sucrose [extracellular] → Pyruvate [cytoplasm] + Sucrose 6-phosphate [cytoplasm]
   Genes: LRC_RS09640 and unknown gene and LRC_RS09640 and ptsP
   MetaNetX MNXR4963

109. Thiamine Transport in via Proton Antiport
   H+ [cytoplasm] + Thiamin [extracellular] ⇌ H+ [extracellular] + Thiamin [cytoplasm]
   Genes: LRC_RS00125
   MetaNetX MNXR104829

110. L-threonine reversible transport via proton symport
   H+ [extracellular] + L-threonine [extracellular] ⇌ H+ [cytoplasm] + L-threonine [cytoplasm]
   MetaNetX MNXR5067

111. trehalose transport via PEP:Pyr PTS, EC 2.7.1.69
   Phosphoenolpyruvate [cytoplasm] + Trehalose [extracellular] → Pyruvate [cytoplasm] + alpha,alpha-Trehalose 6-phosphate [cytoplasm]
   Genes: unknown gene and ptsP and unknown genes
   MetaNetX MNXR5126

112. uracil transport in via proton symport
   H+ [extracellular] + uracil [extracellular] → H+ [cytoplasm] + uracil [cytoplasm]
   Genes: LRC_RS00125

113. L-valine transport via ABC system
   ATP [cytoplasm] + H2O [cytoplasm] + L-valine [extracellular] → ADP [cytoplasm] + H+ [cytoplasm] + phosphate [cytoplasm] + L-valine [cytoplasm]
   Genes: 1069534.5.1796_24.peg or 1069534.5.1797_25.peg or 1069534.5.1798_26.peg or 1069534.5.1799_23.peg or 1069534.5.1800_22.peg
   MetaNetX MNXR5322

114. L-valine reversible transport via proton symport
   H+ [extracellular] + L-valine [extracellular] ⇌ H+ [cytoplasm] + L-valine [cytoplasm]
   Genes: brnQ
   MetaNetX MNXR5323

115. xanthine transport in via proton symport
   H+ [extracellular] + Xanthine [extracellular] ⇌ H+ [cytoplasm] + Xanthine [cytoplasm]
   Genes: 1069534.5.553.peg
   MetaNetX MNXR5350

116. zinc transport via ABC system, EC 3.6.3.5
   ATP [cytoplasm] + H2O [cytoplasm] + Zinc [extracellular] → ADP [cytoplasm] + H+ [cytoplasm] + phosphate [cytoplasm] + Zinc [cytoplasm]
   Genes: LRC_RS09545 and LRC_RS09535 and LRC_RS09540
   MetaNetX MNXR5385

117. Major Facilitator(MFS) TCDB:2.A.1.14.6
   Chloride [extracellular] ⇌ Chloride [cytoplasm]
   MetaNetX MNXR1218

118. Copper transport via ABC system, EC 3.6.3.4
   ATP [cytoplasm] + Cu2+ [extracellular] + H2O [cytoplasm] → ADP [cytoplasm] + Cu2+ [cytoplasm] + H+ [cytoplasm] + phosphate [cytoplasm]
   Genes: LRC_RS02740 or LRC_RS09870 or LRC_RS00765 or LRC_RS02625
   MetaNetX MNXR19990

119. Copper export via ATPase, EC 3.6.3, 3.6.3.4
   ATP [cytoplasm] + Cu2+ [cytoplasm] + H2O [cytoplasm] → ADP [cytoplasm] + Cu2+ [extracellular] + H+ [cytoplasm] + phosphate [cytoplasm]
   Genes: LRC_RS02740 or LRC_RS00765 or LRC_RS02625 or LRC_RS09870
   MetaNetX MNXR19990

120. Folate Transport by ABCa11
   ATP [cytoplasm] + Folate [cytoplasm] + H2O [cytoplasm] → ADP [cytoplasm] + Folate [extracellular] + H+ [cytoplasm] + phosphate [cytoplasm]
   Genes: 1069534.5.1992_25.peg

121. Folate Transport via Proton Symport
   Folate [extracellular] + H+ [extracellular] ⇌ Folate [cytoplasm] + H+ [cytoplasm]
   MetaNetX MNXR99612

122. potassium transport via uniport reversible (facilitated diffusion)
   potassium [extracellular] ⇌ potassium [cytoplasm]
   MetaNetX MNXR3189

123. potassium proton antiporter irreversible
   H+ [extracellular] + potassium [cytoplasm] → H+ [cytoplasm] + potassium [extracellular]
   Genes: LRC_RS01110 or LRC_RS05995 or LRC_RS05560 or LRC_RS05990

124. magnesium transport via ABC system, EC 3.6.3.2
   ATP [cytoplasm] + H2O [cytoplasm] + magnesium [extracellular] → ADP [cytoplasm] + H+ [cytoplasm] + magnesium [cytoplasm] + phosphate [cytoplasm]
   MetaNetX MNXR3513

125. magnesium transport in/out via permease (no H+)
   magnesium [cytoplasm] ⇌ magnesium [extracellular]
   Genes: mgtE
   MetaNetX MNXR3516